bsubtilis (hollowjellyfish0405/GEM-Analysis-gapseq-AlphaGEM-Zebrafish): L-cysteine biosynthesis III (from L-homocysteine)
Organism: an organism or community that the file does not name
10 reactions and 7 genes.

1. L-Serine hydro-lyase (adding homocysteine) (rxn00953_c0), EC 4.2.1.22, 4.2.1.21
   L-Serine + Homocysteine <=> H2O + Cystathionine  (cytosol)
   Genes: sp_O05393_O05393 or sp_O34476_O34476 or sp_P37887_P37887
   KEGG R01289; MetaNetX MNXR106903

2. L-cystathionine cysteine-lyase (deaminating; 2-oxobutanoate-forming) (rxn00742_c0), EC 4.4.1.1, 4.2.1.15
   H2O + Cystathionine => NH3 + 2-Oxobutyrate + L-Cysteine  (cytosol)
   Genes: sp_O05394_O05394 or sp_O31631_O31631 or sp_O31632_O31632

3. L-Cysteine hydrogen-sulfide-lyase (deaminating; pyruvate-forming) (rxn00566_c0), EC 4.4.1.1, 4.2.1.15
   H2O + L-Cysteine => H+ + Pyruvate + NH3 + H2S  (cytosol)
   Genes: sp_O05394_O05394 or sp_O31631_O31631 or sp_O31632_O31632 or sp_Q08432_Q08432
   KEGG R00782; MetaNetX MNXR96994

4. L-Cystine L-Cysteine-lyase (deaminating) (rxn01735_c0), EC 4.4.1.1, 4.2.1.15
   H2O + L-Cystine <=> Pyruvate + NH3 + Thiocysteine  (cytosol)
   Genes: sp_O05394_O05394 or sp_O31631_O31631 or sp_O31632_O31632 or sp_Q08432_Q08432
   KEGG R02408; MetaNetX MNXR96943

5. L-serine hydro-lyase (adding hydrogen sulfide, L-cysteine-forming) (rxn05909_c0), EC 4.2.1.22, 4.2.1.21
   H+ + L-Serine + H2S <=> H2O + L-Cysteine  (cytosol)
   Genes: sp_O05393_O05393 or sp_O34476_O34476 or sp_P37887_P37887
   KEGG R00891; MetaNetX MNXR96986

6. Selenomethionine methanethiol-lyase (deaminating) (rxn03263_c0), EC 4.4.1.1, 4.2.1.15
   H2O + Selenomethionine <=> NH3 + 2-Oxobutyrate + Methaneselenol  (cytosol)
   Genes: sp_O05394_O05394 or sp_O31631_O31631 or sp_O31632_O31632
   KEGG R04770; MetaNetX MNXR109104

7. Selenocystathionine Lysteine-lyase (deaminating) (rxn03374_c0), EC 4.4.1.1, 4.2.1.15
   H2O + Selenocystathionine <=> NH3 + 2-Oxobutyrate + Selenocysteine  (cytosol)
   Genes: sp_O05394_O05394 or sp_O31631_O31631 or sp_O31632_O31632
   KEGG R04930; MetaNetX MNXR104315

8. L-Serine hydro-lyase (adding homocysteine) (rxn03380_c0), EC 4.2.1.22, 4.2.1.21
   L-Serine + Selenohomocysteine <=> H2O + Selenocystathionine  (cytosol)
   Genes: sp_O05393_O05393 or sp_O34476_O34476 or sp_P37887_P37887
   KEGG R04942; MetaNetX MNXR104317

9. 2-Aminobut-2-enoate aminohydrolase (spontaneous) (rxn14167_c0), EC 4.4.1.1, 4.2.1.15
   H2O + 2-Aminobut-2-enoate => NH3 + 2-Oxobutyrate  (cytosol)
   Genes: sp_O05394_O05394 or sp_O31631_O31631 or sp_O31632_O31632
   KEGG R08637; MetaNetX MNXR112157

10. L-serine hydro-lyase (adding homocysteine; L-cystathionine-forming) (rxn15167_c0), EC 4.2.1.22, 4.2.1.21
   L-Serine + Homocysteine <=> H2O + (2R)-2-azaniumyl-4-{[(2R)-2-azaniumyl-2-carboxylatoethyl]sulfanyl}butanoate  (cytosol)
   Genes: sp_O05393_O05393 or sp_O34476_O34476 or sp_P37887_P37887